One subsystem of MM130.1 (migp11/consistency-analysis), a genome-scale metabolic model of an organism or community that the file does not name: 4 reactions and 1 gene.

reaction | equation | compartment | EC | gene rule | PMID
acetoacetate transport via proton symport | Acetoacetate [extracellular] + H+ [extracellular] ⇌ Acetoacetate [cytosol] + H+ [cytosol] | several | - | GENE | -
(R)-3-Hydroxybutanoate:NAD+ oxidoreductase | (R)-3-Hydroxybutanoate + NAD ⇌ Acetoacetate + NADH + H+ | cytosol | 1.1.1.30 | GENE | -
butanoate transport in via proton symport | H+ [extracellular] + Butyrate [extracellular] ⇌ Butyrate [cytosol] + H+ [cytosol] | several | - | GENE | -
transport of (r)-3-hydroxybutanoate [extraorganism-cytosol](passive) | (R)-3-Hydroxybutanoate [extracellular] ⇌ (R)-3-Hydroxybutanoate [cytosol] | several | - | GENE | -

Subsystem: Polyhydroxybutyrate metabolism